Pathway: Metabolic pathways - Lysinibacillus sp. RS11 (part 3 of 3)
KEGG pathway lyr01100
Organism: Lysinibacillus sp. RS11 (Prokaryotes > Bacteria > Bacilli > Lysinibacillus)
The steps and any description are KEGG's general ones. This genome's genes are matched to them by orthology.
Only part of this genome's gene assignments is listed here.

[Further reactions]
Shikimate 3-phosphate <=> 5-O-(1-Carboxyvinyl)-3-phosphoshikimate. Phosphoenolpyruvate + Shikimate 3-phosphate <=> Orthophosphate + 5-O-(1-Carboxyvinyl)-3-phosphoshikimate (R03460, EC 2.5.1.19). Catalysed by 3-phosphoshikimate 1-carboxyvinyltransferase: aroA (AB9L17_07450).
Acetate <=> Acetyl-CoA. ATP + Acetate + CoA <=> AMP + Diphosphate + Acetyl-CoA (R00235, EC 6.2.1.1). Catalysed by acetyl-CoA synthetase: mbcS (AB9L17_18845), acsA (AB9L17_19055), mbcS (AB9L17_24080).
D-Glucose 1-phosphate <=> UDP-glucose. UTP + D-Glucose 1-phosphate <=> Diphosphate + UDP-glucose (R00289, EC 2.7.7.9). Catalysed by UTP--glucose-1-phosphate uridylyltransferase: galU (AB9L17_03380).
2-Oxo-3-hydroxy-4-phosphobutanoate <=> O-Phospho-4-hydroxy-L-threonine. O-Phospho-4-hydroxy-L-threonine + 2-Oxoglutarate <=> 2-Oxo-3-hydroxy-4-phosphobutanoate + L-Glutamate (R05085, EC 2.6.1.52). Catalysed by phosphoserine aminotransferase: serC (AB9L17_16310).
Adenosine <=> Inosine. Adenosine + H2O <=> Inosine + Ammonia (R01560, EC 3.5.4.4). Catalysed by adenosine deaminase: add (AB9L17_14180).
Inosine <=> Hypoxanthine. Inosine + Orthophosphate <=> Hypoxanthine + alpha-D-Ribose 1-phosphate (R01863, EC 2.4.2.1). Catalysed by purine-nucleoside phosphorylase: deoD.
Thiamin monophosphate <=> Thiamine. Thiamin monophosphate + H2O <=> Thiamine + Orthophosphate (R02135, EC 3.1.3.1). Catalysed by alkaline phosphatase: AB9L17_20625.
UDP-2,4-diacetamido-2,4,6-trideoxy-beta-L-idose <=> UDP-2,4-diacetamido-2,4,6-trideoxy-beta-L-gulose (R12563, EC 5.1.3.-). Catalysed by UDP-2,4-diacetamido-2,4,6-trideoxy-beta-L-idose 2-epimerase: neuC (AB9L17_03680).
Uracil <=> 5,6-Dihydrouracil. 5,6-Dihydrouracil + NAD+ <=> Uracil + NADH + H+ (R00977, EC 1.3.1.1). Catalysed by dihydropyrimidine dehydrogenase (NAD+) subunit PreA: preA (AB9L17_07650).
Thymine <=> (R)-5,6-Dihydrothymine. (R)-5,6-Dihydrothymine + NAD+ <=> Thymine + NADH + H+ (R11026, EC 1.3.1.1). Catalysed by dihydropyrimidine dehydrogenase (NAD+) subunit PreA: preA.
Orotate + 5-Phospho-alpha-D-ribose 1-diphosphate <=> Orotidine 5'-phosphate. Orotidine 5'-phosphate + Diphosphate <=> Orotate + 5-Phospho-alpha-D-ribose 1-diphosphate (R01870, EC 2.4.2.10). Catalysed by orotate phosphoribosyltransferase: pyrE (AB9L17_05250).
Orotidine 5'-phosphate <=> UMP. Orotidine 5'-phosphate <=> UMP + CO2 (R00965, EC 4.1.1.23). Catalysed by orotidine-5'-phosphate decarboxylase: pyrF (AB9L17_05245).
Isocitrate <=> Glyoxylate. Isocitrate <=> Succinate + Glyoxylate (R00479, EC 4.1.3.1). Catalysed by isocitrate/methylisocitrate lyase: aceA.
L-Threonine <=> 2-Oxobutanoate. L-Threonine <=> 2-Oxobutanoate + Ammonia (R00996, EC 4.3.1.19). Catalysed by threonine dehydratase: AB9L17_02895.
7,8-Dihydroneopterin 3'-triphosphate <=> 6-Pyruvoyltetrahydropterin. 7,8-Dihydroneopterin 3'-triphosphate <=> 6-Pyruvoyltetrahydropterin + Triphosphate (R04286, EC 4.2.3.12). Catalysed by 6-pyruvoyltetrahydropterin/6-carboxytetrahydropterin synthase: queD.
dTMP <=> dTDP. ATP + dTMP <=> ADP + dTDP (R02094, EC 2.7.4.9). Catalysed by dTMP kinase: tmk (AB9L17_00305).
dTDP <=> dTTP. ATP + dTDP <=> ADP + dTTP (R02093, EC 2.7.4.6). Catalysed by nucleoside-diphosphate kinase: ndk.
(2R)-3-Sulfolactate <=> 3-Sulfopyruvate. (2R)-3-Sulfolactate + NAD+ <=> 3-Sulfopyruvate + NADH + H+ (R07136, EC 1.1.1.37). Catalysed by malate dehydrogenase: mdh.
L-Arginine <=> L-Ornithine + Urea. L-Arginine + H2O <=> L-Ornithine + Urea (R00551, EC 3.5.3.1). Catalysed by arginase: rocF (AB9L17_24045).
L-Tyrosine <=> 3-(4-Hydroxyphenyl)pyruvate. L-Tyrosine + 2-Oxoglutarate <=> 3-(4-Hydroxyphenyl)pyruvate + L-Glutamate (R00734, EC 2.6.1.1, 2.6.1.9). Catalysed by aspartate aminotransferase: AB9L17_07870; histidinol-phosphate aminotransferase: hisC.
Iminoaspartate <=> Quinolinate. Quinolinate + 2 H2O + Orthophosphate <=> Iminoaspartate + Glycerone phosphate (R04292, EC 2.5.1.72). Catalysed by quinolinate synthase: nadA (AB9L17_19555).
O-Phospho-L-homoserine <=> L-Threonine. O-Phospho-L-homoserine + H2O <=> L-Threonine + Orthophosphate (R01466, EC 4.2.3.1). Catalysed by threonine synthase: thrC (AB9L17_22915).
Pantothenate <=> D-4'-Phosphopantothenate. ATP + Pantothenate <=> ADP + D-4'-Phosphopantothenate (R03018, EC 2.7.1.33). Catalysed by type II pantothenate kinase: coaW (AB9L17_08290).
GTP <=> (8S)-3',8-Cyclo-7,8-dihydroguanosine 5'-triphosphate. GTP + S-Adenosyl-L-methionine + Reduced acceptor <=> (8S)-3',8-Cyclo-7,8-dihydroguanosine 5'-triphosphate + 5'-Deoxyadenosine + L-Methionine + Acceptor (R09394, EC 4.1.99.22). Catalysed by GTP 3',8-cyclase: moaA (AB9L17_17960).
(8S)-3',8-Cyclo-7,8-dihydroguanosine 5'-triphosphate <=> Precursor Z. (8S)-3',8-Cyclo-7,8-dihydroguanosine 5'-triphosphate + H2O <=> Precursor Z + Diphosphate (R11372, EC 4.6.1.17). Catalysed by cyclic pyranopterin monophosphate synthase: moaC (AB9L17_17955).
L-Serine <=> Pyruvate. L-Serine <=> Pyruvate + Ammonia (R00220, EC 4.3.1.19). Catalysed by threonine dehydratase: AB9L17_02895.
8-Amino-7-(carboxyamino)nonanoate <=> Dethiobiotin. 8-Amino-7-(carboxyamino)nonanoate + ATP <=> Dethiobiotin + ADP + Orthophosphate (R12934, EC 6.3.3.3). Catalysed by dethiobiotin synthetase: bioD.
Agmatine <=> Putrescine. Agmatine + H2O <=> Putrescine + Urea (R01157, EC 3.5.3.11). Catalysed by agmatinase: speB (AB9L17_02835), speB (AB9L17_08270).
(R)-2-Methylmalate <=> 2-Methylmaleate. (R)-2-Methylmalate <=> 2-Methylmaleate + H2O (R03896, EC 4.2.1.35). Catalysed by 3-isopropylmalate/(R)-2-methylmalate dehydratase small subunit: leuD.
2-Methylmaleate <=> D-erythro-3-Methylmalate. 2-Methylmaleate + H2O <=> D-erythro-3-Methylmalate (R03898, EC 4.2.1.35). Catalysed by 3-isopropylmalate/(R)-2-methylmalate dehydratase small subunit: leuD.
D-erythro-3-Methylmalate <=> 2-Oxobutanoate. 2-Oxobutanoate + CO2 + NADH + H+ <=> D-erythro-3-Methylmalate + NAD+ (R00994, EC 1.1.1.85). Catalysed by 3-isopropylmalate dehydrogenase: leuB.
(S)-1-Pyrroline-5-carboxylate <=> L-Proline. L-Proline + NAD+ <=> (S)-1-Pyrroline-5-carboxylate + NADH + H+ (R01248, EC 1.5.1.2). Catalysed by pyrroline-5-carboxylate reductase: proC.
3-Phosphonooxypyruvate <=> O-Phospho-L-serine. O-Phospho-L-serine + 2-Oxoglutarate <=> 3-Phosphonooxypyruvate + L-Glutamate (R04173, EC 2.6.1.52). Catalysed by phosphoserine aminotransferase: serC.
L-Arogenate <=> L-Phenylalanine. L-Arogenate <=> L-Phenylalanine + H2O + CO2 (R00691, EC 4.2.1.51). Catalysed by prephenate dehydratase: pheA.
UDP-N-acetyl-alpha-D-glucosamine <=> UDP-N-acetyl-D-mannosamine (R00420, EC 5.1.3.14). Catalysed by UDP-N-acetylglucosamine 2-epimerase (non-hydrolysing): wecB (AB9L17_03155).
Hexadecanoic acid <=> Palmitoyl-CoA. ATP + Hexadecanoic acid + CoA <=> AMP + Palmitoyl-CoA + Diphosphate (R01280, EC 6.2.1.3). Catalysed by long-chain-fatty-acid---CoA ligase: AB9L17_20900.
D-Ribose 5-phosphate <=> 5-Phospho-alpha-D-ribose 1-diphosphate. ATP + D-Ribose 5-phosphate <=> AMP + 5-Phospho-alpha-D-ribose 1-diphosphate (R01049, EC 2.7.6.1). Catalysed by ribose-phosphate pyrophosphokinase: AB9L17_00415.
D-Ribose 5-phosphate + D-Glyceraldehyde 3-phosphate + L-Glutamine <=> Pyridoxal phosphate. D-Ribose 5-phosphate + D-Glyceraldehyde 3-phosphate + L-Glutamine <=> Pyridoxal phosphate + L-Glutamate + 3 H2O + Orthophosphate (R10089, EC 4.3.3.6). Catalysed by pyridoxal 5'-phosphate synthase pdxS subunit: pdxS (AB9L17_00160); pyridoxal 5'-phosphate synthase pdxT subunit: pdxT (AB9L17_00165).
2-Oxoadipate <=> Glutaryl-CoA. 2-Oxoadipate + CoA + NAD+ <=> Glutaryl-CoA + CO2 + NADH + H+ (R01933, EC 1.2.1.-). Catalysed by dihydrolipoyl dehydrogenase: lpdA; 2-oxoglutarate dehydrogenase E2 component (dihydrolipoamide succinyltransferase): odhB.
Malonyl-[acyl-carrier protein] + Hexadecanoyl-[acp] <=> 3-Oxostearoyl-[acp]. Hexadecanoyl-[acp] + Malonyl-[acyl-carrier protein] <=> 3-Oxostearoyl-[acp] + Acyl-carrier protein + CO2 (R07762, EC 2.3.1.179). Catalysed by 3-oxoacyl-[acyl-carrier-protein] synthase II: fabF.
Retinol <=> Retinal. Retinol + NAD+ <=> Retinal + NADH + H+ (R02124, EC 1.1.1.1). Catalysed by alcohol dehydrogenase: AB9L17_18110.
CoA <=> Acyl-carrier protein. CoA + Apo-[acyl-carrier protein] <=> Adenosine 3',5'-bisphosphate + Acyl-carrier protein (R01625, EC 2.7.8.7). Catalysed by holo-[acyl-carrier protein] synthase: acpS (AB9L17_22700).
Propanoyl-CoA <=> 2-Methylacetoacetyl-CoA. Propanoyl-CoA + Acetyl-CoA <=> CoA + 2-Methylacetoacetyl-CoA (R00927, EC 2.3.1.16). Catalysed by acetyl-CoA acyltransferase: AB9L17_20180.
Fumarate <=> L-Aspartate. L-Aspartate <=> Fumarate + Ammonia (R00490, EC 4.3.1.1). Catalysed by aspartate ammonia-lyase: aspA (AB9L17_11585).
L-Glutamate <=> L-Glutamine. L-Glutamine + H2O <=> L-Glutamate + Ammonia (R00256, EC 3.5.1.2, 6.3.5.5). Catalysed by carbamoyl-phosphate synthase large subunit: carB; phosphoribosylformylglycinamidine synthase subunit PurQ / glutaminase: purQ.
L-Glutamate <=> D-Glutamate (R00260, EC 5.1.1.3). Catalysed by glutamate racemase: racE (AB9L17_18340).
(4R)-4-Hydroxy-2-oxoglutarate <=> L-erythro-4-Hydroxyglutamate. L-erythro-4-Hydroxyglutamate + 2-Oxoglutarate <=> (4R)-4-Hydroxy-2-oxoglutarate + L-Glutamate (R05052, EC 2.6.1.1). Catalysed by aspartate aminotransferase: AB9L17_07870.
(4R)-4-Hydroxy-2-oxoglutarate <=> L-erythro-4-Hydroxyglutamate. D-Aspartate + (4R)-4-Hydroxy-2-oxoglutarate <=> Oxaloacetate + L-erythro-4-Hydroxyglutamate (R05053, EC 2.6.1.21). Catalysed by D-alanine transaminase: dat (AB9L17_19175).
Acetate <=> Acetyl adenylate. ATP + Acetate <=> Diphosphate + Acetyl adenylate (R00316, EC 6.2.1.1). Catalysed by acetyl-CoA synthetase: mbcS, acsA.
Acetyl adenylate <=> Acetyl-CoA. Acetyl adenylate + CoA <=> AMP + Acetyl-CoA (R00236, EC 6.2.1.1). Catalysed by acetyl-CoA synthetase: mbcS, acsA.
Acetaldehyde <=> Acetate. Acetaldehyde + NADP+ + H2O <=> Acetate + NADPH + H+ (R00711, EC 1.2.1.-). Catalysed by aldehyde dehydrogenase: adh (AB9L17_24555).
Pyruvate <=> (R)-Lactate. (R)-Lactate + 2 Ferricytochrome c <=> Pyruvate + 2 Ferrocytochrome c + 2 H+ (R00197, EC 1.1.2.4). Catalysed by D-lactate dehydrogenase (cytochrome): AB9L17_18560.
Pyruvate <=> Acetyl-CoA. Pyruvate + CoA + NAD+ <=> Acetyl-CoA + CO2 + NADH + H+ (R00209, EC 1.2.1.104). Catalysed by pyruvate dehydrogenase E1 component subunit alpha: pdhA (AB9L17_04740); dihydrolipoyl dehydrogenase: lpdA.
Pyruvate <=> L-Cysteine. L-Cysteine + H2O <=> Hydrogen sulfide + Pyruvate + Ammonia (R00782, EC 4.4.1.13). Catalysed by cysteine-S-conjugate beta-lyase: metC; cysteine-S-conjugate beta-lyase: AB9L17_19745.
L-Cystine <=> Thiocysteine. L-Cystine + H2O <=> Pyruvate + Ammonia + Thiocysteine (R02408, EC 4.4.1.13). Catalysed by cysteine-S-conjugate beta-lyase: metC; cysteine-S-conjugate beta-lyase: AB9L17_19745.
L-Cysteate <=> 3-Sulfopyruvate. L-Cysteate + 2-Oxoglutarate <=> 3-Sulfopyruvate + L-Glutamate (R02433, EC 2.6.1.1). Catalysed by aspartate aminotransferase: AB9L17_07870.
Pyruvate <=> D-Alanine. D-Alanine + 2-Oxoglutarate <=> Pyruvate + D-Glutamate (R01148, EC 2.6.1.21). Catalysed by D-alanine transaminase: dat.
D-Alanine <=> D-Alanyl-D-alanine. ATP + 2 D-Alanine <=> ADP + Orthophosphate + D-Alanyl-D-alanine (R01150, EC 6.3.2.4). Catalysed by D-alanine-D-alanine ligase: AB9L17_22735.
D-Alanine <=> O-D-Alanyl-poly(ribitol phosphate). ATP + D-Alanine + Poly(ribitol phosphate) <=> AMP + Diphosphate + O-D-Alanyl-poly(ribitol phosphate) (R02718, EC 6.1.1.13). Catalysed by D-alanine--poly(phosphoribitol) ligase subunit 1: dltA (AB9L17_20635); D-alanine--poly(phosphoribitol) ligase subunit 2: dltC (AB9L17_20645).
Pyruvate <=> D-Alanine. D-Amino acid + Pyruvate <=> 2-Oxo acid + D-Alanine (R01344, EC 2.6.1.21). Catalysed by D-alanine transaminase: dat.
3-Sulfinylpyruvate <=> 3-Sulfino-L-alanine. 3-Sulfino-L-alanine + 2-Oxoglutarate <=> 3-Sulfinylpyruvate + L-Glutamate (R02619, EC 2.6.1.1). Catalysed by aspartate aminotransferase: AB9L17_07870.
L-Cysteine + [Enzyme]-cysteine <=> [Enzyme]-S-sulfanylcysteine. [Enzyme]-cysteine + L-Cysteine <=> [Enzyme]-S-sulfanylcysteine + L-Alanine (R07460, EC 2.8.1.7). Catalysed by cysteine desulfurase: AB9L17_19540.
Taurine <=> Sulfoacetaldehyde. Taurine + Pyruvate <=> Sulfoacetaldehyde + L-Alanine (R05652, EC 2.6.1.77). Catalysed by taurine-pyruvate aminotransferase: AB9L17_02595.
Mercaptopyruvate <=> L-Cysteine. L-Cysteine + 2-Oxoglutarate <=> Mercaptopyruvate + Glutamate (R00896, EC 2.6.1.1). Catalysed by aspartate aminotransferase: AB9L17_07870.
Phosphoenolpyruvate <=> Pyruvate. Nucleoside triphosphate + Pyruvate <=> NDP + Phosphoenolpyruvate (R02320, EC 2.7.1.40). Catalysed by pyruvate kinase: pyk.
2-Oxoglutarate <=> Succinyl-CoA. 2-Oxoglutarate + CoA + NAD+ <=> Succinyl-CoA + CO2 + NADH + H+ (R08549, EC 1.2.1.105). Catalysed by dihydrolipoyl dehydrogenase: lpdA; 2-oxoglutarate dehydrogenase E2 component (dihydrolipoamide succinyltransferase): odhB.
D-Glutamate <=> D-Glutamine. D-Glutamine + H2O <=> D-Glutamate + Ammonia (R01579, EC 3.5.1.2). Catalysed by phosphoribosylformylglycinamidine synthase subunit PurQ / glutaminase: purQ.
D-Phenylalanine <=> Phenylpyruvate. D-Phenylalanine + 2-Oxoglutarate <=> Phenylpyruvate + D-Glutamate (R01582, EC 2.6.1.21). Catalysed by D-alanine transaminase: dat.
2,5-Dihydroxybenzoate <=> Maleylpyruvate. 2,5-Dihydroxybenzoate + Oxygen <=> Maleylpyruvate (R02656, EC 1.13.11.4). Catalysed by gentisate 1,2-dioxygenase: AB9L17_10655.
Itaconate <=> Itaconyl-CoA. ATP + Itaconate + CoA <=> ADP + Orthophosphate + Itaconyl-CoA (R02404, EC 6.2.1.5). Catalysed by succinyl-CoA synthetase alpha subunit: sucD; succinyl-CoA synthetase beta subunit: sucC.
GDP <=> GTP. GTP + Pyruvate <=> GDP + Phosphoenolpyruvate (R00430, EC 2.7.1.40). Catalysed by pyruvate kinase: pyk.
Guanine <=> GMP. GMP + Diphosphate <=> Guanine + 5-Phospho-alpha-D-ribose 1-diphosphate (R01229, EC 2.4.2.8). Catalysed by hypoxanthine phosphoribosyltransferase: hpt (AB9L17_00525).
Xanthine <=> Xanthosine 5'-phosphate. Xanthosine 5'-phosphate + Diphosphate <=> Xanthine + 5-Phospho-alpha-D-ribose 1-diphosphate (R02142, EC 2.4.2.8). Catalysed by hypoxanthine phosphoribosyltransferase: hpt.
Xanthosine <=> Xanthine. Xanthosine + Orthophosphate <=> Xanthine + alpha-D-Ribose 1-phosphate (R02297, EC 2.4.2.1). Catalysed by purine-nucleoside phosphorylase: deoD.
Deoxyguanosine <=> Guanine. Deoxyguanosine + Orthophosphate <=> Guanine + 2-Deoxy-D-ribose 1-phosphate (R01969, EC 2.4.2.1). Catalysed by purine-nucleoside phosphorylase: deoD.
Tetrahydrofolate <=> 10-Formyltetrahydrofolate. L-Methionyl-tRNA + 10-Formyltetrahydrofolate <=> Tetrahydrofolate + N-Formylmethionyl-tRNA (R03940, EC 2.1.2.9). Catalysed by methionyl-tRNA formyltransferase: fmt (AB9L17_05375).
Adenosine <=> Adenine. Adenosine + Orthophosphate <=> Adenine + alpha-D-Ribose 1-phosphate (R01561, EC 2.4.2.1). Catalysed by purine-nucleoside phosphorylase: deoD.
dATP <=> dADP. dATP + Pyruvate <=> dADP + Phosphoenolpyruvate (R01138, EC 2.7.1.40). Catalysed by pyruvate kinase: pyk.
Deoxyadenosine <=> Deoxyinosine. Deoxyadenosine + H2O <=> Deoxyinosine + Ammonia (R02556, EC 3.5.4.4). Catalysed by adenosine deaminase: add.
Deoxyadenosine <=> Adenine. Deoxyadenosine + Orthophosphate <=> Adenine + 2-Deoxy-D-ribose 1-phosphate (R02557, EC 2.4.2.1). Catalysed by purine-nucleoside phosphorylase: deoD.
Hypoxanthine <=> Deoxyinosine. Deoxyinosine + Orthophosphate <=> Hypoxanthine + 2-Deoxy-D-ribose 1-phosphate (R02748, EC 2.4.2.1). Catalysed by purine-nucleoside phosphorylase: deoD.
IMP <=> Hypoxanthine. IMP + Diphosphate <=> Hypoxanthine + 5-Phospho-alpha-D-ribose 1-diphosphate (R01132, EC 2.4.2.8). Catalysed by hypoxanthine phosphoribosyltransferase: hpt.
IMP <=> GMP. IMP + Ammonia + NADP+ <=> GMP + NADPH + H+ (R01134, EC 1.7.1.7). Catalysed by GMP reductase: guaC (AB9L17_24695).
CDP <=> CMP. ATP + CMP <=> ADP + CDP (R00512, EC 2.7.4.25). Catalysed by CMP/dCMP kinase: cmk (AB9L17_07330).
dUDP <=> dUMP. ATP + dUMP <=> ADP + dUDP (R02098, EC 2.7.4.9). Catalysed by dTMP kinase: tmk.
L-Lysine <=> L-2-Aminoadipate 6-semialdehyde. L-Lysine + NAD+ + H2O <=> L-2-Aminoadipate 6-semialdehyde + NADH + Ammonia + H+ (R00446, EC 1.4.1.18). Catalysed by lysine 6-dehydrogenase: AB9L17_02055.
D-Lysine <=> 6-Amino-2-oxohexanoate. D-Lysine + 2-Oxo acid <=> 6-Amino-2-oxohexanoate + D-Amino acid (R02851, EC 2.6.1.21). Catalysed by D-alanine transaminase: dat.
L-Serine <=> 5,10-Methylenetetrahydromethanopterin. L-Serine + 5,6,7,8-Tetrahydromethanopterin <=> 5,10-Methylenetetrahydromethanopterin + Glycine + H2O (R09099, EC 2.1.2.1). Catalysed by glycine hydroxymethyltransferase: glyA.
Uroporphyrinogen I <=> Coproporphyrinogen I. Uroporphyrinogen I <=> Coproporphyrinogen I + 4 CO2 (R04972, EC 4.1.1.37). Catalysed by uroporphyrinogen decarboxylase: hemE.
Heme <=> Heme O. Heme + H2O + trans,trans-Farnesyl diphosphate <=> Heme O + Diphosphate (R07411, EC 2.5.1.141). Catalysed by heme o synthase: cyoE (AB9L17_04875), cyoE (AB9L17_16265).
Hydroxyproline <=> L-1-Pyrroline-3-hydroxy-5-carboxylate. Hydroxyproline + NAD+ <=> L-1-Pyrroline-3-hydroxy-5-carboxylate + NADH + H+ (R03291, EC 1.5.1.2). Catalysed by pyrroline-5-carboxylate reductase: proC.
Hydroxyproline <=> L-1-Pyrroline-3-hydroxy-5-carboxylate. Hydroxyproline + NADP+ <=> L-1-Pyrroline-3-hydroxy-5-carboxylate + NADPH + H+ (R03293, EC 1.5.1.2). Catalysed by pyrroline-5-carboxylate reductase: proC.
alpha-D-Ribose 1-phosphate <=> D-Ribose 5-phosphate (R01057, EC 5.4.2.7). Catalysed by phosphopentomutase: deoB (AB9L17_06480).
UMP <=> Uracil. UMP + Diphosphate <=> Uracil + 5-Phospho-alpha-D-ribose 1-diphosphate (R00966, EC 2.4.2.9). Catalysed by uracil phosphoribosyltransferase: upp (AB9L17_03150); pyrimidine operon attenuation protein / uracil phosphoribosyltransferase: pyrR (AB9L17_05205).
Links Menaquinol and Menaquinone. 2 Menaquinol + Oxygen + n H+ <=> 2 Menaquinone + 2 H2O + n H+ (R09492, EC 7.1.1.5). Catalysed by cytochrome aa3-600 menaquinol oxidase subunit III: qoxC (AB9L17_17825).
Nicotinate D-ribonucleoside <=> Nicotinate. Nicotinate D-ribonucleoside + Orthophosphate <=> Nicotinate + alpha-D-Ribose 1-phosphate + H+ (R02295, EC 2.4.2.1). Catalysed by purine-nucleoside phosphorylase: deoD.
dGDP <=> dGTP. dGTP + Pyruvate <=> dGDP + Phosphoenolpyruvate (R01858, EC 2.7.1.40). Catalysed by pyruvate kinase: pyk.
dCDP <=> dCMP. ATP + dCMP <=> ADP + dCDP (R01665, EC 2.7.4.25). Catalysed by CMP/dCMP kinase: cmk.
L-Alanine <=> D-Alanine (R00401, EC 5.1.1.1). Catalysed by alanine racemase: alr (AB9L17_22690).
D-Arginine <=> 5-Guanidino-2-oxopentanoate. D-Arginine + 2-Oxo acid <=> 5-Guanidino-2-oxopentanoate + D-Amino acid (R02924, EC 2.6.1.21). Catalysed by D-alanine transaminase: dat.
Indole <=> L-Tryptophan. L-Serine + Indole <=> L-Tryptophan + H2O (R00674, EC 4.2.1.20). Catalysed by tryptophan synthase alpha chain: trpA.
O-Phospho-L-serine <=> L-Cysteine. O-Phospho-L-serine + Hydrogen sulfide <=> L-Cysteine + Orthophosphate (R07274, EC 2.5.1.47). Catalysed by cysteine synthase: cysK.
7,8-Diaminononanoate <=> 8-Amino-7-(carboxyamino)nonanoate. 7,8-Diaminononanoate + CO2 <=> 8-Amino-7-(carboxyamino)nonanoate (R12933, EC 6.3.3.3). Catalysed by dethiobiotin synthetase: bioD.
3-Oxopimeloyl-CoA <=> Glutaryl-CoA. 3-Oxopimeloyl-CoA + CoA <=> Glutaryl-CoA + Acetyl-CoA (R05586, EC 2.3.1.16). Catalysed by acetyl-CoA acyltransferase: AB9L17_20180.
Propanoate <=> Propanoyl-CoA. ATP + Propanoate + CoA <=> AMP + Diphosphate + Propanoyl-CoA (R00925, EC 6.2.1.1). Catalysed by acetyl-CoA synthetase: mbcS, acsA.
D-Tagatose 6-phosphate <=> D-Tagatose 1,6-bisphosphate. D-Tagatose 6-phosphate + ATP <=> D-Tagatose 1,6-bisphosphate + ADP (R03236, EC 2.7.1.11). Catalysed by 6-phosphofructokinase 1: pfkA.
D-Tagatose 6-phosphate <=> D-Tagatose 1,6-bisphosphate. CTP + D-Tagatose 6-phosphate <=> CDP + D-Tagatose 1,6-bisphosphate (R03237, EC 2.7.1.11). Catalysed by 6-phosphofructokinase 1: pfkA.
D-Tagatose 6-phosphate <=> D-Tagatose 1,6-bisphosphate. UTP + D-Tagatose 6-phosphate <=> UDP + D-Tagatose 1,6-bisphosphate (R03238, EC 2.7.1.11). Catalysed by 6-phosphofructokinase 1: pfkA.
D-Tagatose 6-phosphate <=> D-Tagatose 1,6-bisphosphate. ITP + D-Tagatose 6-phosphate <=> IDP + D-Tagatose 1,6-bisphosphate (R03239, EC 2.7.1.11). Catalysed by 6-phosphofructokinase 1: pfkA.
3,4-Dihydroxymandelaldehyde <=> 3,4-Dihydroxyphenylethyleneglycol. 3,4-Dihydroxyphenylethyleneglycol + NAD+ <=> 3,4-Dihydroxymandelaldehyde + NADH + H+ (R04880, EC 1.1.1.1). Catalysed by alcohol dehydrogenase: AB9L17_18110.
sn-Glycerol 3-phosphate <=> Glycerol. ATP + Glycerol <=> ADP + sn-Glycerol 3-phosphate (R00847, EC 2.7.1.30). Catalysed by glycerol kinase: glpK (AB9L17_04360).
N-Acetyl-D-glucosamine 6-phosphate <=> D-Glucosamine 6-phosphate. N-Acetyl-D-glucosamine 6-phosphate + H2O <=> D-Glucosamine 6-phosphate + Acetate (R02059, EC 3.5.1.25). Catalysed by N-acetylglucosamine-6-phosphate deacetylase: nagA (AB9L17_17435).
Ethanolamine <=> Acetaldehyde. Ethanolamine <=> Acetaldehyde + Ammonia (R00749, EC 4.3.1.7). Catalysed by ethanolamine ammonia-lyase small subunit: eutC (AB9L17_07985).
CDP-diacylglycerol <=> Phosphatidylglycerophosphate. CDP-diacylglycerol + sn-Glycerol 3-phosphate <=> CMP + Phosphatidylglycerophosphate (R01801, EC 2.7.8.5). Catalysed by CDP-diacylglycerol---glycerol-3-phosphate 3-phosphatidyltransferase: pgsA (AB9L17_06030).
D-Glucose 6-phosphate <=> D-Fructose 6-phosphate (R00771, EC 5.3.1.9). Catalysed by glucose-6-phosphate isomerase: AB9L17_03385.
D-Ornithine <=> 5-Amino-2-oxopentanoic acid. D-Ornithine + 2-Oxo acid <=> 5-Amino-2-oxopentanoic acid + D-Amino acid (R02459, EC 2.6.1.21). Catalysed by D-alanine transaminase: dat.
Glutathione disulfide <=> Glutathione. Hydrogen peroxide + 2 Glutathione <=> Glutathione disulfide + 2 H2O (R00274, EC 1.11.1.9). Catalysed by glutathione peroxidase: AB9L17_23180.
L-Asparagine <=> L-Aspartate. ATP + L-Aspartate + L-Glutamine + H2O <=> AMP + Diphosphate + L-Asparagine + L-Glutamate (R00578, EC 6.3.5.4). Catalysed by asparagine synthase (glutamine-hydrolysing): asnB (AB9L17_00150), asnB (AB9L17_19210).
ITP <=> IDP. ATP + IDP <=> ADP + ITP (R00722, EC 2.7.4.6). Catalysed by nucleoside-diphosphate kinase: ndk.
Ethanol <=> Acetaldehyde. Ethanol + NAD+ <=> Acetaldehyde + NADH + H+ (R00754, EC 1.1.1.1). Catalysed by alcohol dehydrogenase: AB9L17_18110.
D-Ribose <=> D-Ribose 5-phosphate. ATP + D-Ribose <=> ADP + D-Ribose 5-phosphate (R01051, EC 2.7.1.15). Catalysed by ribokinase: rbsK (AB9L17_14480).
(S)-Lactaldehyde <=> Methylglyoxal. (S)-Lactaldehyde + NADP+ <=> Methylglyoxal + NADPH + H+ (R02260, EC 1.1.1.283). Catalysed by methylglyoxal/glyoxal reductase: AB9L17_21210, AB9L17_23655.
Nicotinamide-beta-riboside <=> Nicotinamide. Nicotinamide-beta-riboside + Orthophosphate <=> Nicotinamide + alpha-D-Ribose 1-phosphate (R02294, EC 2.4.2.1). Catalysed by purine-nucleoside phosphorylase: deoD.
Deoxyuridine <=> Uracil. Deoxyuridine + Orthophosphate <=> Uracil + 2-Deoxy-D-ribose 1-phosphate (R02484, EC 2.4.2.1). Catalysed by purine-nucleoside phosphorylase: deoD.
beta-D-Fructose 6-phosphate <=> alpha-D-Glucose 6-phosphate. alpha-D-Glucose 6-phosphate <=> beta-D-Fructose 6-phosphate (R02740, EC 5.3.1.9). Catalysed by glucose-6-phosphate isomerase: AB9L17_03385.
2-Deoxy-D-ribose 1-phosphate <=> 2-Deoxy-D-ribose 5-phosphate (R02749, EC 5.4.2.7). Catalysed by phosphopentomutase: deoB.
2-Deoxy-D-ribose 5-phosphate <=> Deoxyribose. 2-Deoxy-D-ribose 5-phosphate + ADP <=> Deoxyribose + ATP (R02750, EC 2.7.1.15). Catalysed by ribokinase: rbsK.
UDP-N-acetylmuramoyl-L-alanine <=> UDP-N-acetylmuramoyl-L-alanyl-D-glutamate. ATP + UDP-N-acetylmuramoyl-L-alanine + D-Glutamate <=> ADP + Orthophosphate + UDP-N-acetylmuramoyl-L-alanyl-D-glutamate (R02783, EC 6.3.2.9). Catalysed by UDP-N-acetylmuramoylalanine--D-glutamate ligase: murD (AB9L17_05055).
Pantetheine <=> Pantetheine 4'-phosphate. ATP + Pantetheine <=> ADP + Pantetheine 4'-phosphate (R02971, EC 2.7.1.33). Catalysed by type II pantothenate kinase: coaW.
Carbamate <=> Carbamoyl phosphate. ATP + Carbamate <=> ADP + Carbamoyl phosphate (R01395, EC 6.3.5.5). Catalysed by carbamoyl-phosphate synthase large subunit: carB.
D-Allose 6-phosphate <=> D-Allulose 6-phosphate (R09030, EC 5.3.1.6). Catalysed by ribose 5-phosphate isomerase B: rpiB.
Glutaminyl-tRNA <=> L-Glutamyl-tRNA(Gln). Glutaminyl-tRNA + L-Glutamate + Orthophosphate + ADP <=> L-Glutamyl-tRNA(Gln) + L-Glutamine + ATP + H2O (R03905, EC 6.3.5.7). Catalysed by aspartyl-tRNA(Asn)/glutamyl-tRNA(Gln) amidotransferase subunit B: gatB (AB9L17_21930); aspartyl-tRNA(Asn)/glutamyl-tRNA(Gln) amidotransferase subunit C: gatC (AB9L17_21940).
L-Glutamyl-tRNA(Gln) <=> L-Glutamate. ATP + L-Glutamate + tRNA(Gln) <=> AMP + Diphosphate + L-Glutamyl-tRNA(Gln) (R03651, EC 6.1.1.24). Catalysed by nondiscriminating glutamyl-tRNA synthetase: gltX.
L-Selenocystathionine <=> Selenohomocysteine. L-Selenocystathionine + H2O <=> Selenohomocysteine + Ammonia + Pyruvate (R04941, EC 4.4.1.13). Catalysed by cysteine-S-conjugate beta-lyase: metC; cysteine-S-conjugate beta-lyase: AB9L17_19745.
trans-3-Chloroallyl aldehyde <=> trans-3-Chloro-2-propene-1-ol. trans-3-Chloro-2-propene-1-ol + NAD+ <=> trans-3-Chloroallyl aldehyde + NADH + H+ (R05233, EC 1.1.1.1). Catalysed by alcohol dehydrogenase: AB9L17_18110.
cis-3-Chloroallyl aldehyde <=> cis-3-Chloro-2-propene-1-ol. cis-3-Chloro-2-propene-1-ol + NAD+ <=> cis-3-Chloroallyl aldehyde + NADH + H+ (R05234, EC 1.1.1.1). Catalysed by alcohol dehydrogenase: AB9L17_18110.
Propan-2-ol <=> Acetone. Propan-2-ol + NAD+ <=> Acetone + NADH + H+ (R10703, EC 1.1.1.-). Catalysed by alcohol dehydrogenase: AB9L17_09590.
Acyl-[acyl-carrier protein] <=> Acyl phosphate. Acyl-[acyl-carrier protein] + Orthophosphate <=> Acyl phosphate + Acyl-carrier protein (R12240, EC 2.3.1.274). Catalysed by phosphate acyltransferase: plsX (AB9L17_05495).
Acyl-[acyl-carrier protein] + Malonyl-[acyl-carrier protein] <=> 3-Oxoacyl-[acyl-carrier protein] + CO2 + Acyl-carrier protein (R02768, EC 2.3.1.179). Catalysed by 3-oxoacyl-[acyl-carrier-protein] synthase II: fabF.

[Other genes on the map]
atpE (AB9L17_03170): F-type H+-transporting ATPase subunit c [K02110]
atpA (AB9L17_03185): F-type H+/Na+-transporting ATPase subunit alpha [K02111; EC 7.1.2.2, 7.2.2.1]
atpD (AB9L17_03195): F-type H+/Na+-transporting ATPase subunit beta [K02112; EC 7.1.2.2, 7.2.2.1]
atpG (AB9L17_03190): F-type H+-transporting ATPase subunit gamma [K02115]
qcrB (AB9L17_07475): quinol---cytochrome c reductase cytochrome b subunit, bacillus type [K03887; EC 7.1.1.8]
AB9L17_04150: D-alanyl-D-alanine carboxypeptidase family protein [K07260; EC 3.4.17.14]
AB9L17_22775: D-alanyl-D-alanine carboxypeptidase family protein [K07260; EC 3.4.17.14]
asbD (AB9L17_09990): aryl carrier protein AsbD [K24111]

[Modules complete in this genome]
Cysteine biosynthesis, serine => cysteine (M00021)
Shikimate pathway, phosphoenolpyruvate + erythrose-4P => chorismate (M00022)
Tryptophan biosynthesis, chorismate => tryptophan (M00023)
Histidine biosynthesis, PRPP => histidine (M00026)
De novo purine biosynthesis, PRPP + glutamine => IMP (M00048)
Adenine ribonucleotide biosynthesis, IMP => ADP,ATP (M00049)
beta-Oxidation, acyl-CoA synthesis (M00086)
Citrate cycle, first carbon oxidation, oxaloacetate => 2-oxoglutarate (M00010)
Citrate cycle, second carbon oxidation, 2-oxoglutarate => oxaloacetate (M00011)
Glyoxylate cycle (M00012)
Gluconeogenesis, oxaloacetate => fructose-6P (M00003)
PRPP biosynthesis, ribose-5P => PRPP (M00005)
Pentose phosphate pathway, non-oxidative phase, fructose-6P => ribose-5P (M00007)
Coenzyme A biosynthesis, pantothenate => CoA (M00120)
Cobalamin biosynthesis, cobyrinate a,c-diamide => cobalamin (M00122)
Assimilatory sulfate reduction, sulfate => H2S (M00176)
Cytochrome bc1 complex respiratory unit (M00151)
Cytochrome aa3-600 menaquinol oxidase (M00416)
F-type ATPase, prokaryotes and chloroplasts (M00157)
Leucine biosynthesis, 2-oxoisovalerate => 2-oxoisocaproate (M00432)
Fatty acid biosynthesis, elongation (M00083)
beta-Oxidation (M00087)
Lipoic acid biosynthesis, animals and bacteria, octanoyl-ACP => dihydrolipoyl-H => dihydrolipoyl-E2 (M00883)
UDP-GlcNAc biosynthesis, prokaryotes, Fru-6P => UDP-GlcNAc (M00909)
Pyridoxal phosphate biosynthesis, R5P + glyceraldehyde-3P + glutamine => pyridoxal-P (M00916)
UDP-MurNAc biosynthesis, Fru-6P => UDP-MurNAc (M00995)
PreQ1 biosynthesis, GTP => 7-Aminomethyl-7-deazaguanine (M00988)
UDP-ManNAcA biosynthesis, UDP-GlcNAc => UDP-ManNAcA (M01014)
Petrobactin biosynthesis, spermidine => petrobactin (M01060)
